AGORA2 Actinobacillus pleuropneumoniae serovar 6 str Femo: Sulfur metabolism
Organism: Actinobacillus pleuropneumoniae serovar 6 str Femo
11 reactions and 15 genes.

reaction | equation | compartment | EC | gene rule | PMID
ACOASL: S-Alkyl-L-cysteine S-oxide alkyl-sulfenate-lyase | S-Alkyl-L-cysteine S-oxide ⇌ 2-aminoacrylic acid + Alkyl sulfenate | cytosol | - | WP_005607069.1 or APP6_RS00220 | -
APSRmq: Adenosine phosphosulfate reductase (Menaquinol) | Menaquinol 8 + Phosphoadenosine phosphosulfate → 2 proton + Menaquinone 8 + adenosine 3,5-bismonophosphate(4-) + Sulfite | cytosol | 1.8.4.8 | 754256.7.2024_12.peg | -
SULRi: sulfite reductase (NADPH2) | 5 proton + 3 Nicotinamide adenine dinucleotide phosphate - reduced + Sulfite → 3 Water + Hydrogen sulfide + 3 Nicotinamide adenine dinucleotide phosphate | cytosol | 1.8.1.2 | 754256.7.2020_14.peg or 754256.7.2021_15.peg | -
TSULST: Thiosulfate thiol sulfurtransferase | 2 Reduced glutathione + thiosulfate(2-) ⇌ Oxidized glutathione + Hydrogen sulfide + Sulfite | cytosol | - | WP_005608340.1 | -
THSFST: Thiosulfate Sulfurtransferase | hydrogen cyanide + thiosulfate(2-) ⇌ proton + Sulfite + thiocyanate | cytosol | 2.8.1.1 | APP6_RS03840 | -
H2O2OR: thiol-containing-reductant:hydroperoxide oxidoreductase | 2 Aryl thiol + Hydroperoxide ⇌ Water + alcohol + Oxidized thiol-containing reductant (R-S-S-R) | cytosol | - | WP_005607953.1 | -
MESAAOR: 2-mercaptoethanesulfonate,acetoacetate:NADP+ oxidoreductase | Acetoacetate + Coenzyme M + Nicotinamide adenine dinucleotide phosphate ⇌ Carbon dioxide + Nicotinamide adenine dinucleotide phosphate - reduced + 2-(2-Oxopropylthio)ethanesulfonate | cytosol | - | trxB [WP_005595726.1] | -
MPTGPH: S-Methyl-3-phospho-1-thio-D-glycerate phosphohydrolase | Water + S-Methyl-3-phospho-1-thio-D-glycerate ⇌ proton + S-Methyl-1-thio-D-glycerate + hydrogenphosphate | cytosol | - | DRF63_RS10355 [WP_005616277.1] or APP6_RS01075 | -
SADT2: Sulfate adenyltransferase | ATP + GTP + Water + sulfate → 5-adenylyl sulfate(2-) + GDP + hydrogenphosphate + Diphosphate | cytosol | 2.7.7.4 | APP6_RS07425 and APP6_RS07420 | -
PAAMOR: AMP,sulfite:thioredoxin-disulfide oxidoreductase(adenosine-5-phosphosulfate-forming) | Water + Phosphoadenosine phosphosulfate + Reduced thioredoxin → AMP + 2 proton + hydrogenphosphate + Sulfite + Oxidized thioredoxin | cytosol | 1.8.4.10 | APP6_RS07415 and APP6_RS07415 | -
TRDRr: Thioredoxin reductase (EC 1.8.1.9) | proton + Nicotinamide adenine dinucleotide phosphate - reduced + Oxidized thioredoxin ⇌ Nicotinamide adenine dinucleotide phosphate + Reduced thioredoxin | cytosol | 1.8.1.9 | APP6_RS03865 | -